# Cardiolipin Biosynthesis CL(12:0/i-15:0/i-17:0/25:0) (SMP0194089)

Organism: Homo sapiens
Category: Metabolic

## Description
Cardiolipin (CL) is an important component of the inner mitochondrial membrane where it constitutes about 20% of the total lipid composition. It is essential for the optimal function of numerous enzymes that are involved in mitochondrial energy metabolism (Wikipedia). Cardiolipin biosynthesis occurs mainly in the mitochondria, but there also exists an alternative synthesis route for CDP-diacylglycerol that takes place in the endoplasmic reticulum. This second route may supplement this pathway. All membrane-localized enzymes are coloured dark green in the image. First, dihydroxyacetone phosphate (or glycerone phosphate) from glycolysis is used by the cytosolic enzyme glycerol-3-phosphate dehydrogenase [NAD(+)] to synthesize sn-glycerol 3-phosphate. Second, the mitochondrial outer membrane enzyme glycerol-3-phosphate acyltransferase esterifies an acyl-group to the sn-1 position of sn-glycerol 3-phosphate to form 1-acyl-sn-glycerol 3-phosphate (lysophosphatidic acid or LPA). Third, the enzyme 1-acyl-sn-glycerol-3-phosphate acyltransferase converts LPA into phosphatidic acid (PA or 1,2-diacyl-sn-glycerol 3-phosphate) by esterifying an acyl-group to the sn-2 position of the glycerol backbone. PA is then transferred to the inner mitochondrial membrane to continue cardiolipin synthesis. Fourth, magnesium-dependent phosphatidate cytidylyltransferase catalyzes the conversion of PA into CDP-diacylglycerol. Fifth, CDP-diacylglycerol--glycerol-3-phosphate 3-phosphatidyltransferase synthesizes phosphatidylglycerophosphate (PGP). Sixth, phosphatidylglycerophosphatase and protein-tyrosine phosphatase dephosphorylates PGP to form phosphatidylglycerol (PG). Last, cardiolipin synthase catalyzes the synthesis of cardiolipin by transferring a phosphatidyl group from a second CDP-diacylglycerol to PG. It requires a divalent metal cation cofactor.

## References
PMID 16678169, PMID 21173190, PMID 22409430, PMID 16460752, PMID 24549054, PMID 7772607, PMID 14702039, PMID 17974005